One subsystem of Path2Models BMID000000142277, a genome-scale metabolic model of Lactococcus lactis subsp. cremoris UC509.9: 14 reactions and 13 genes.
The model assigns no subsystems; reactions are grouped by the KEGG pathway of their KEGG reaction, so a group may be only a fragment of its pathway. Arrows are two-way because the pipeline did not curate directions.

1. L-Valine:2-oxoglutarate aminotransferase, EC 2.6.1.42, 2.6.1.6
   3-methyl-2-oxobutanoate + L-glutamate <=> L-valine zwitterion + 2-oxoglutarate  (intracellular)
   Genes: uc509_1303 or uc509_0153

2. pyruvate:pyruvate acetaldehydetransferase (decarboxylating), EC 2.2.1.6, 4.1.3.18
   H(+) + 2 pyruvate <=> CO(2) + 2-acetyllactate  (intracellular)
   Genes: uc509_1203 or uc509_1241

3. 2,3-Dihydroxy-3-methylbutanoate:NADP+ oxidoreductase (isomerizing), EC 1.1.1.86
   H(+) + 2-acetyllactate + NADPH <=> NADP(+) + 2,3-dihydroxy-3-methylbutanoate  (intracellular)
   Genes: uc509_1242

4. (R)-Pantoate:NADP+ 2-oxidoreductase, EC 1.1.1.169
   H(+) + NADPH + 2-dehydropantoate <=> NADP(+) + (R)-pantoate  (intracellular)
   Genes: uc509_1334 or uc509_p5006

5. N-[(R)-4'-Phosphopantothenoyl]-L-cysteine carboxy-lyase, EC 4.1.1.36
   H(+) + N-[(R)-4-phosphonatopantothenoyl]-L-cysteinate <=> CO(2) + D-pantetheine 4'-phosphate  (intracellular)
   Genes: uc509_0578

6. ATP:pantothenate 4'-phosphotransferase, EC 2.7.1.33, 2.7.1.34
   H(+) + D-pantetheine 4'-phosphate + ADP <=> pantetheine + ATP  (intracellular)
   Genes: uc509_1407

7. ATP:pantetheine-4'-phosphate adenylyltransferase, EC 2.7.7.3
   H(+) + ATP + D-pantetheine 4'-phosphate <=> diphosphate(3-) + 3'-dephospho-CoA(2-)  (intracellular)
   Genes: uc509_2139

8. ATP:dephospho-CoA 3'-phosphotransferase, EC 2.7.1.24
   H(+) + CoA + ADP <=> ATP + 3'-dephospho-CoA(2-)  (intracellular)
   Genes: uc509_0659

9. Dephospho-CoA nucleotidohydrolase, EC 3.6.1.9
   H2O + 3'-dephospho-CoA(2-) <=> 2 H(+) + AMP + D-pantetheine 4'-phosphate  (intracellular)
   Genes: uc509_2139

10. (R)-4'-Phosphopantothenate:L-cysteine ligase, EC 6.3.2.5
   H(+) + diphosphate(3-) + AMP + N-[(R)-4-phosphonatopantothenoyl]-L-cysteinate <=> ATP + (R)-4'-phosphopantothenate + L-cysteine zwitterion  (intracellular)
   Genes: uc509_0579

11. (R)-4'-Phosphopantothenate:L-cysteine ligase, EC 6.3.2.5
   (R)-4'-phosphopantothenate + L-cysteine zwitterion + CTP(3-) <=> H(+) + diphosphate(3-) + CMP + N-[(R)-4-phosphonatopantothenoyl]-L-cysteinate  (intracellular)
   Genes: uc509_0579

12. ATP:pantothenate 4'-phosphotransferase, EC 2.7.1.33
   H(+) + N-[(R)-4-phosphonatopantothenoyl]-L-cysteinate + ADP <=> ATP + N-[(R)-pantothenoyl]-L-cysteinate  (intracellular)
   Genes: uc509_1407

13. ATP:pantothenate 4'-phosphotransferase, EC 2.7.1.33
   H(+) + (R)-4'-phosphopantothenate + ADP <=> ATP + (R)-pantothenate  (intracellular)
   Genes: uc509_1407

14. CoA:apo-[acyl-carrier-protein] pantetheinephosphotransferase, EC 2.7.8.-, 2.7.8.7
   CoA + apo-[acyl-carrier protein] <=> adenosine 3',5'-bisphosphate + holo-[acyl-carrier protein]  (intracellular)
   Genes: uc509_0872

Subsystem: Pantothenate and CoA biosynthesis